Enterobacter-Hormaechei (paromita98/RECONSTRUCTION-OF-GENOME-SCALE-METABOLIC-MODEL): sitosterol degradation to androstenedione
Organism: Enterobacter hormaechei
22 reactions and 4 genes.

1. Succinyl-CoA:acetyl-CoA C-acyltransferase, EC 2.3.1.16
   CoA + 3-Oxoadipyl-CoA -> Acetyl-CoA + Succinyl-CoA  (cytosol)
   Genes: NZ_CP035385_1_2227437_2228636 or NZ_CP035385_1_3798799_3797633

2. acetyl-CoA:propanoyl-CoA 2-C-acetyltransferase, EC 2.3.1.16
   Acetyl-CoA + Propionyl-CoA <-> CoA + 2-Methylacetoacetyl-CoA  (cytosol)
   Genes: NZ_CP035385_1_2227437_2228636 or NZ_CP035385_1_3798799_3797633

3. butanoyl-CoA:acetyl-CoA C-butanoyltransferase, EC 2.3.1.16, 2.3.1.9
   Acetyl-CoA + Butyryl-CoA <-> CoA + 3-Oxohexanoyl-CoA  (cytosol)
   Genes: NZ_CP035385_1_2227437_2228636 or NZ_CP035385_1_3798799_3797633

4. Octanoyl-CoA:acetyl-CoA C-acyltransferase, EC 2.3.1.16
   Acetyl-CoA + Octanoyl-CoA <-> CoA + 3-Oxodecanoyl-CoA  (cytosol)
   Genes: NZ_CP035385_1_2227437_2228636 or NZ_CP035385_1_3798799_3797633

5. myristoyl-CoA:acetylCoA C-myristoyltransferase, EC 2.3.1.16
   Acetyl-CoA + Myristoyl-CoA <-> CoA + 3-Oxopalmitoyl-CoA  (cytosol)
   Genes: NZ_CP035385_1_2227437_2228636 or NZ_CP035385_1_3798799_3797633

6. Decanoyl-CoA:acetyl-CoA C-acyltransferase, EC 2.3.1.16
   Acetyl-CoA + Decanoyl-CoA <-> CoA + 3-Oxododecanoyl-CoA  (cytosol)
   Genes: NZ_CP035385_1_2227437_2228636 or NZ_CP035385_1_3798799_3797633

7. Hexanoyl-CoA:acetyl-CoA C-acyltransferase, EC 2.3.1.16
   Acetyl-CoA + Hexanoyl-CoA <-> CoA + 3-Oxooctanoyl-CoA  (cytosol)
   Genes: NZ_CP035385_1_2227437_2228636 or NZ_CP035385_1_3798799_3797633

8. rxn03796, EC 2.3.1.16
   CoA + Benzoyl acetyl-CoA <-> H+ + Acetyl-CoA + Benzoyl-CoA  (cytosol)
   Genes: NZ_CP035385_1_2227437_2228636 or NZ_CP035385_1_3798799_3797633

9. Acyl-CoA:acetyl-CoA C-acyltransferase, EC 2.3.1.16
   Acetyl-CoA + Acyl-CoA <-> CoA + 3-Oxoacyl-CoA  (cytosol)
   Genes: NZ_CP035385_1_2227437_2228636 or NZ_CP035385_1_3798799_3797633

10. Lauroyl-CoA:acetyl-CoA C-acyltransferase, EC 2.3.1.16
   Acetyl-CoA + Lauroyl-CoA <-> CoA + 3-Oxotetradecanoyl-CoA  (cytosol)
   Genes: NZ_CP035385_1_2227437_2228636 or NZ_CP035385_1_3798799_3797633

11. rxn07681, EC 2.3.1.16
   Acetyl-CoA + OPC6-CoA <-> CoA + 3-Oxo-OPC8-CoA  (cytosol)
   Genes: NZ_CP035385_1_2227437_2228636 or NZ_CP035385_1_3798799_3797633

12. rxn07685, EC 2.3.1.16
   Acetyl-CoA + OPC4-CoA <-> CoA + 3-Oxo-OPC6-CoA  (cytosol)
   Genes: NZ_CP035385_1_2227437_2228636 or NZ_CP035385_1_3798799_3797633

13. rxn07689, EC 2.3.1.16
   Acetyl-CoA + (+)-7-Isojasmonic acid CoA <-> CoA + 3-Oxo-OPC4-CoA  (cytosol)
   Genes: NZ_CP035385_1_2227437_2228636 or NZ_CP035385_1_3798799_3797633

14. rxn07727, EC 2.3.1.16
   Acetyl-CoA + (4Z,7Z,10Z,13Z,16Z,19Z)-Docosahexaenoyl-CoA <-> CoA + (6Z,9Z,12Z,15Z,18Z,21Z)-3-Oxotetracosahexa-6,9,12,15,18,21-enoyl-CoA  (cytosol)
   Genes: NZ_CP035385_1_2227437_2228636 or NZ_CP035385_1_3798799_3797633

15. rxn07743, EC 2.3.1.16
   Acetyl-CoA + (4Z,7Z,10Z,13Z,16Z)-Docosapentaenoyl-CoA <-> CoA + (6Z,9Z,12Z,15Z,18Z)-3-Oxotetracosapenta-6,9,12,15,18-enoyl-CoA  (cytosol)
   Genes: NZ_CP035385_1_2227437_2228636 or NZ_CP035385_1_3798799_3797633

16. 7-methyl-3-oxo-6-octenoyl-CoA:acetyl-CoA C-acyltransferase, EC 2.3.1.16
   CoA + 7-Methyl-3-oxo-6-octenoyl-CoA <-> Acetyl-CoA + 5-Methylhex-4-enoyl-CoA  (cytosol)
   Genes: NZ_CP035385_1_2227437_2228636 or NZ_CP035385_1_3798799_3797633

17. 3-methylcrotonyl-CoA:acetyl-CoA C-acyltransferase, EC 2.3.1.16
   CoA + 5-Methyl-3-oxo-4-hexenoyl-CoA <-> H+ + Acetyl-CoA + Dimethylacryloyl-CoA  (cytosol)
   Genes: NZ_CP035385_1_2227437_2228636 or NZ_CP035385_1_3798799_3797633

18. 3-ketoacyl-CoA thiolase, EC 2.3.1.16
   CoA + 3-Oxostearoyl-CoA -> H+ + Acetyl-CoA + Palmitoyl-CoA  (cytosol)
   Genes: NZ_CP035385_1_2227437_2228636 or NZ_CP035385_1_3798799_3797633

19. 3alpha,7alpha,12alpha-trihydroxy-5beta-cholanoyl-CoA:propanoyl-CoA C-acyltransferase, EC 2.3.1.176, 2.3.1.154
   Propionyl-CoA + Choloyl-CoA <-> CoA + 3alpha,7alpha,12alpha-Trihydroxy-5beta-24-oxocholestanoyl-CoA  (cytosol)
   Genes: NZ_CP035385_1_2227434_2228636 or NZ_CP035385_1_4611941_4613101

20. acetyl-CoA C-acyltransferase, putative / 3-ketoacyl-CoA thiolase, putative, EC 2.3.1.16
   CoA + 3alpha,7alpha-Dihydroxy-5beta-24-oxocholestanoyl-CoA -> Propionyl-CoA + Chenodeoxyglycocholoyl-CoA  (cytosol)
   Genes: NZ_CP035385_1_2227437_2228636 or NZ_CP035385_1_3798799_3797633

21. 4,8,12-Trimethyltridecanoyl-CoA:propanoyl-CoA C2-4,8,12-trimethyltridecanoyltransferase, EC 2.3.1.176, 2.3.1.154
   Propionyl-CoA + 4,8,12-Trimethyltridecanoyl-CoA <-> CoA + 3-Oxopristanoyl-CoA  (cytosol)
   Genes: NZ_CP035385_1_2227434_2228636 or NZ_CP035385_1_4611941_4613101

22. Propanoyl-CoA:acetyl-CoA C-acyltransferase, EC 2.3.1.176, 2.3.1.154
   Propionyl-CoA + Chenodeoxycholoyl-CoA <-> CoA + 3alpha,7alpha-Dihydroxy-5beta-24-oxocholestanoyl-CoA  (cytosol)
   Genes: NZ_CP035385_1_2227434_2228636 or NZ_CP035385_1_4611941_4613101

Genes: NZ_CP035385_1_2227437_2228636, NZ_CP035385_1_3798799_3797633, NZ_CP035385_1_2227434_2228636, NZ_CP035385_1_4611941_4613101